Pathway: 2-Oxocarboxylic acid metabolism - Campylobacter jejuni subsp. jejuni 00-1597
KEGG pathway cjl01210
Organism: Campylobacter jejuni subsp. jejuni 00-1597 (Prokaryotes > Bacteria > Campylobacterota > Campylobacter)
Derived from the reference map by orthology, which does not show that the pathway is active here.
Class: Pathway map

2-Oxocarboxylic acids, also called 2-oxo acids and alpha-keto acids, are the most elementary set of metabolites that includes pyruvate (2-oxopropanoate), 2-oxobutanoate, oxaloacetate (2-oxosuccinate) and 2-oxoglutarate. This diagram illustrates the architecture of chain extension and modification reaction modules for 2-oxocarboxylic acids. The chain extension module RM001 is a tricarboxylic pathway where acetyl-CoA derived carbon is used to extend the chain length by one. The chain modification modules RM002 (including RM032) and RM033, together with a reductive amination step (RC00006 or RC00036), generate basic and branched-chain amino acids, respectively. The modification module RM030 is used in the biosynthesis of glucosinolates, a class of plant secondary metabolites, for conversion to oxime followed by addition of thio-glucose moiety. Furthermore, the chain extension from 2-oxoadipate to 2-oxosuberate is followed by coenzyme B biosynthesis in methonogenic archaea.

Valine/isoleucine biosynthesis, pyruvate => valine / 2-oxobutanoate => isoleucine (module M00019, complete in this genome):
Step 1: Pyruvate => (S)-2-Acetolactate. (S)-2-Acetolactate + CO2 <=> 2 Pyruvate (R00226, EC 2.2.1.6). Catalysed by acetolactate synthase I/II/III large subunit: PJ17_02780; acetolactate synthase I/III small subunit: PJ17_02785.
Step 2: (S)-2-Acetolactate <=> 3-Hydroxy-3-methyl-2-oxobutanoic acid (R05071, EC 1.1.1.86). Catalysed by ketol-acid reductoisomerase: PJ17_03060.
Step 3: 3-Hydroxy-3-methyl-2-oxobutanoic acid => (R)-2,3-Dihydroxy-3-methylbutanoate. (R)-2,3-Dihydroxy-3-methylbutanoate + NADP+ <=> 3-Hydroxy-3-methyl-2-oxobutanoic acid + NADPH + H+ (R04440, EC 1.1.1.86). Catalysed by ketol-acid reductoisomerase: PJ17_03060.
- Alternative to steps 2-3: (S)-2-Acetolactate => (R)-2,3-Dihydroxy-3-methylbutanoate. (R)-2,3-Dihydroxy-3-methylbutanoate + NADP+ <=> (S)-2-Acetolactate + NADPH + H+ (R04439, EC 1.1.1.86). Catalysed by ketol-acid reductoisomerase: PJ17_03060.
Step 4: (R)-2,3-Dihydroxy-3-methylbutanoate => 3-Methyl-2-oxobutanoic acid. (R)-2,3-Dihydroxy-3-methylbutanoate <=> 3-Methyl-2-oxobutanoic acid + H2O (R04441, EC 4.2.1.9). Catalysed by dihydroxy-acid dehydratase: PJ17_00065.
Step 5: 3-Methyl-2-oxobutanoic acid <=> L-Valine. L-Valine + 2-Oxoglutarate <=> 3-Methyl-2-oxobutanoic acid + L-Glutamate (R01214, EC 2.6.1.42). Catalysed by branched-chain amino acid aminotransferase: PJ17_01320.
Step 6: New starting compound: 2-Oxobutanoate => (S)-2-Aceto-2-hydroxybutanoate. Pyruvate + 2-Oxobutanoate <=> (S)-2-Aceto-2-hydroxybutanoate + CO2 (R08648, EC 2.2.1.6). Catalysed by acetolactate synthase I/II/III large subunit: PJ17_02780; acetolactate synthase I/III small subunit: PJ17_02785.
Step 7: (S)-2-Aceto-2-hydroxybutanoate <=> (R)-3-Hydroxy-3-methyl-2-oxopentanoate (R05069, EC 1.1.1.86). Catalysed by ketol-acid reductoisomerase: PJ17_03060.
Step 8: (R)-3-Hydroxy-3-methyl-2-oxopentanoate => (R)-2,3-Dihydroxy-3-methylpentanoate. (R)-2,3-Dihydroxy-3-methylpentanoate + NADP+ <=> (R)-3-Hydroxy-3-methyl-2-oxopentanoate + NADPH + H+ (R05068, EC 1.1.1.86). Catalysed by ketol-acid reductoisomerase: PJ17_03060.
Step 9: (R)-2,3-Dihydroxy-3-methylpentanoate => (S)-3-Methyl-2-oxopentanoic acid. (R)-2,3-Dihydroxy-3-methylpentanoate <=> (S)-3-Methyl-2-oxopentanoic acid + H2O (R05070, EC 4.2.1.9). Catalysed by dihydroxy-acid dehydratase: PJ17_00065.
Step 10: (S)-3-Methyl-2-oxopentanoic acid <=> L-Isoleucine. L-Isoleucine + 2-Oxoglutarate <=> (S)-3-Methyl-2-oxopentanoic acid + L-Glutamate (R02199, EC 2.6.1.42). Catalysed by branched-chain amino acid aminotransferase: PJ17_01320.

Citrate cycle, first carbon oxidation, oxaloacetate => 2-oxoglutarate (module M00010, complete in this genome):
Step 1: Oxaloacetate + Acetyl-CoA => Citrate. Citrate + CoA <=> Acetyl-CoA + H2O + Oxaloacetate (R00351, EC 2.3.3.1). Catalysed by citrate synthase: PJ17_08845.
Step 2: Citrate => Isocitrate. Citrate <=> cis-Aconitate + H2O (R01325, EC 4.2.1.3). Catalysed by aconitate hydratase 2 / 2-methylisocitrate dehydratase: PJ17_04040. Then: Isocitrate <=> cis-Aconitate + H2O (R01900, EC 4.2.1.3). Catalysed by aconitate hydratase 2 / 2-methylisocitrate dehydratase: PJ17_04040. Alternatively: Citrate <=> Isocitrate (R01324, EC 4.2.1.3). Catalysed by aconitate hydratase 2 / 2-methylisocitrate dehydratase: PJ17_04040.
Step 3: Isocitrate => 2-Oxoglutarate. Isocitrate + NADP+ <=> Oxalosuccinate + NADPH + H+ (R01899, EC 1.1.1.42). Catalysed by isocitrate dehydrogenase: PJ17_02570. Then: Oxalosuccinate <=> 2-Oxoglutarate + CO2 (R00268, EC 1.1.1.42). Catalysed by isocitrate dehydrogenase: PJ17_02570. Alternatively: Isocitrate + NADP+ <=> 2-Oxoglutarate + CO2 + NADPH + H+ (R00267, EC 1.1.1.42). Catalysed by isocitrate dehydrogenase: PJ17_02570.

Leucine biosynthesis, 2-oxoisovalerate => 2-oxoisocaproate (module M00432, complete in this genome):
Step 1: 3-Methyl-2-oxobutanoic acid + Acetyl-CoA => alpha-Isopropylmalate. alpha-Isopropylmalate + CoA <=> Acetyl-CoA + 3-Methyl-2-oxobutanoic acid + H2O (R01213, EC 2.3.3.13). Catalysed by 2-isopropylmalate synthase: PJ17_02635, PJ17_09045.
Step 2: alpha-Isopropylmalate => (2R,3S)-3-Isopropylmalate. alpha-Isopropylmalate <=> 2-Isopropylmaleate + H2O (R03968, EC 4.2.1.33). Catalysed by 3-isopropylmalate/(R)-2-methylmalate dehydratase large subunit: PJ17_09035; 3-isopropylmalate/(R)-2-methylmalate dehydratase small subunit: leuD (PJ17_09030). Then: (2R,3S)-3-Isopropylmalate <=> 2-Isopropylmaleate + H2O (R04001, EC 4.2.1.33). Catalysed by 3-isopropylmalate/(R)-2-methylmalate dehydratase large subunit: PJ17_09035; 3-isopropylmalate/(R)-2-methylmalate dehydratase small subunit: leuD.
Step 3: (2R,3S)-3-Isopropylmalate => 4-Methyl-2-oxopentanoate. (2R,3S)-3-Isopropylmalate + NAD+ <=> (2S)-2-Isopropyl-3-oxosuccinate + NADH + H+ (R04426, EC 1.1.1.85). Catalysed by 3-isopropylmalate dehydrogenase: PJ17_09040. Then: 4-Methyl-2-oxopentanoate + CO2 <=> (2S)-2-Isopropyl-3-oxosuccinate (R01652). Non-enzymatic.

Ornithine biosynthesis, glutamate => ornithine (module M00028, partly present):
Step 1: L-Glutamate => N-Acetyl-L-glutamate. Acetyl-CoA + L-Glutamate <=> CoA + N-Acetyl-L-glutamate (R00259, EC 2.3.1.1). Catalysed by N-acetylglutamate synthase: PJ17_01085.
Step 2: N-Acetyl-L-glutamate => N-Acetyl-L-glutamate 5-phosphate. ATP + N-Acetyl-L-glutamate <=> ADP + N-Acetyl-L-glutamate 5-phosphate (R02649, EC 2.7.2.8). Catalysed by acetylglutamate kinase: PJ17_01090.
Step 3: N-Acetyl-L-glutamate 5-phosphate => N-Acetyl-L-glutamate 5-semialdehyde. N-Acetyl-L-glutamate 5-semialdehyde + Orthophosphate + NADP+ <=> N-Acetyl-L-glutamate 5-phosphate + NADPH + H+ (R03443, EC 1.2.1.38). Catalysed by N-acetyl-gamma-glutamyl-phosphate reductase: argC (PJ17_01080).
Step 4: N-Acetyl-L-glutamate 5-semialdehyde => N-Acetylornithine. N-Acetylornithine + 2-Oxoglutarate <=> N-Acetyl-L-glutamate 5-semialdehyde + L-Glutamate (R02283, EC 2.6.1.11). Catalysed by acetylornithine/N-succinyldiaminopimelate aminotransferase: PJ17_01095.
Step 5: N-Acetylornithine => L-Ornithine. Reaction R00669 or R02282. No gene is listed for this step.

Isoleucine biosynthesis, pyruvate => 2-oxobutanoate (module M00535, partly present):
Step 1: Pyruvate => (R)-2-Methylmalate. Reaction R07399. No gene is listed for this step.
Step 2: (R)-2-Methylmalate => 2-Methylmaleate. (R)-2-Methylmalate <=> 2-Methylmaleate + H2O (R03896, EC 4.2.1.35). Catalysed by 3-isopropylmalate/(R)-2-methylmalate dehydratase large subunit: PJ17_09035; 3-isopropylmalate/(R)-2-methylmalate dehydratase small subunit: leuD.
Step 3: 2-Methylmaleate => D-erythro-3-Methylmalate. 2-Methylmaleate + H2O <=> D-erythro-3-Methylmalate (R03898, EC 4.2.1.35). Catalysed by 3-isopropylmalate/(R)-2-methylmalate dehydratase large subunit: PJ17_09035; 3-isopropylmalate/(R)-2-methylmalate dehydratase small subunit: leuD.
Step 4: D-erythro-3-Methylmalate => 2-Oxobutanoate. 2-Oxobutanoate + CO2 + NADH + H+ <=> D-erythro-3-Methylmalate + NAD+ (R00994, EC 1.1.1.85). Catalysed by 3-isopropylmalate dehydrogenase: PJ17_09040.

Further reactions:
- L-Aspartate => 4-Phospho-L-aspartate. ATP + L-Aspartate <=> ADP + 4-Phospho-L-aspartate (R00480, EC 2.7.2.4). Catalysed by aspartate kinase: PJ17_02820.
- 4-Phospho-L-aspartate => L-Aspartate 4-semialdehyde. L-Aspartate 4-semialdehyde + Orthophosphate + NADP+ <=> 4-Phospho-L-aspartate + NADPH + H+ (R02291, EC 1.2.1.11). Catalysed by aspartate-semialdehyde dehydrogenase: PJ17_05260.
- Links 2-Oxoglutarate + L-Phenylalanine and L-Glutamate + Phenylpyruvate. L-Phenylalanine + 2-Oxoglutarate <=> Phenylpyruvate + L-Glutamate (R00694, EC 2.6.1.1). Catalysed by aspartate aminotransferase: PJ17_03695.
- Links 2-Oxoglutarate + L-Tyrosine and L-Glutamate + 3-(4-Hydroxyphenyl)pyruvate. L-Tyrosine + 2-Oxoglutarate <=> 3-(4-Hydroxyphenyl)pyruvate + L-Glutamate (R00734, EC 2.6.1.1). Catalysed by aspartate aminotransferase: PJ17_03695.
- 2-Oxoglutarate => Succinyl-CoA. 2 Reduced ferredoxin + Succinyl-CoA + CO2 + 2 H+ <=> 2 Oxidized ferredoxin + 2-Oxoglutarate + CoA (R01197, EC 1.2.7.11, 1.2.7.3). Catalysed by 2-oxoglutarate/2-oxoacid ferredoxin oxidoreductase subunit alpha: PJ17_02595; 2-oxoglutarate/2-oxoacid ferredoxin oxidoreductase subunit beta: PJ17_02600; 2-oxoglutarate ferredoxin oxidoreductase subunit delta: oorD (PJ17_02590); 2-oxoglutarate ferredoxin oxidoreductase subunit gamma: oorC (PJ17_02605).
- Pyruvate => Acetyl-CoA. 2 Reduced ferredoxin + Acetyl-CoA + CO2 + 2 H+ <=> 2 Oxidized ferredoxin + Pyruvate + CoA (R01196, EC 1.2.7.1, 1.2.7.11). Catalysed by 2-oxoglutarate/2-oxoacid ferredoxin oxidoreductase subunit alpha: PJ17_02595; 2-oxoglutarate/2-oxoacid ferredoxin oxidoreductase subunit beta: PJ17_02600; pyruvate-ferredoxin/flavodoxin oxidoreductase: PJ17_07725.
- Pyruvate => Acetyl-CoA. Pyruvate + CoA + Oxidized flavodoxin <=> Acetyl-CoA + CO2 + Reduced flavodoxin (R10866, EC 1.2.8.1). Catalysed by pyruvate-ferredoxin/flavodoxin oxidoreductase: PJ17_07725.
- 2-Oxobutanoate <=> (S)-2-Aminobutanoate. (S)-2-Aminobutanoate + 2-Oxoglutarate <=> 2-Oxobutanoate + L-Glutamate (R10991, EC 2.6.1.42). Catalysed by branched-chain amino acid aminotransferase: PJ17_01320.
- Oxaloacetate <=> L-Aspartate. L-Aspartate + 2-Oxoglutarate <=> Oxaloacetate + L-Glutamate (R00355, EC 2.6.1.1). Catalysed by aspartate aminotransferase: PJ17_03695.
- alpha-Isopropylmalate => (2R,3S)-3-Isopropylmalate. (2R,3S)-3-Isopropylmalate <=> alpha-Isopropylmalate (R10170, EC 4.2.1.33). Catalysed by 3-isopropylmalate/(R)-2-methylmalate dehydratase large subunit: PJ17_09035; 3-isopropylmalate/(R)-2-methylmalate dehydratase small subunit: leuD.
- (2R,3S)-3-Isopropylmalate => 4-Methyl-2-oxopentanoate. (2R,3S)-3-Isopropylmalate + NAD+ <=> 4-Methyl-2-oxopentanoate + CO2 + NADH + H+ (R10052, EC 1.1.1.85). Catalysed by 3-isopropylmalate dehydrogenase: PJ17_09040.
- 4-Methyl-2-oxopentanoate <=> L-Leucine. L-Leucine + 2-Oxoglutarate <=> 4-Methyl-2-oxopentanoate + L-Glutamate (R01090, EC 2.6.1.42). Catalysed by branched-chain amino acid aminotransferase: PJ17_01320.
- 2-(2'-Methylthio)ethylmalic acid <=> 3-(2'-Methylthio)ethylmalic acid (R08620, EC 4.2.1.170). Catalysed by 3-isopropylmalate/(R)-2-methylmalate dehydratase large subunit: PJ17_09035.
- Links 2-Oxo-5-methylthiopentanoic acid and Homomethionine. 2-Oxo-5-methylthiopentanoic acid + L-Amino acid <=> Homomethionine + 2-Oxo acid (R08622, EC 2.6.1.-). Catalysed by branched-chain amino acid aminotransferase: PJ17_01320.
- 2-(3'-Methylthio)propylmalic acid <=> 3-(3'-Methylthio)propylmalic acid (R08624, EC 4.2.1.170). Catalysed by 3-isopropylmalate/(R)-2-methylmalate dehydratase large subunit: PJ17_09035.
- Links 2-Oxo-6-methylthiohexanoic acid and Dihomomethionine. 2-Oxo-6-methylthiohexanoic acid + L-Amino acid <=> Dihomomethionine + 2-Oxo acid (R08626, EC 2.6.1.-). Catalysed by branched-chain amino acid aminotransferase: PJ17_01320.
- 2-(4'-Methylthio)butylmalic acid <=> 3-(4'-Methylthio)butylmalic acid (R08628, EC 4.2.1.170). Catalysed by 3-isopropylmalate/(R)-2-methylmalate dehydratase large subunit: PJ17_09035.
- 2-(5'-Methylthio)pentylmalic acid <=> 3-(5'-Methylthio)pentylmalic acid (R08634, EC 4.2.1.170). Catalysed by 3-isopropylmalate/(R)-2-methylmalate dehydratase large subunit: PJ17_09035.
- 2-(6'-Methylthio)hexylmalic acid <=> 3-(6'-Methylthio)hexylmalic acid (R08641, EC 4.2.1.170). Catalysed by 3-isopropylmalate/(R)-2-methylmalate dehydratase large subunit: PJ17_09035.
- 2-(7'-Methylthio)heptylmalic acid <=> 3-(7'-Methylthio)heptylmalic acid (R08645, EC 4.2.1.170). Catalysed by 3-isopropylmalate/(R)-2-methylmalate dehydratase large subunit: PJ17_09035.

Modules complete in this genome:
- Valine/isoleucine biosynthesis, pyruvate => valine / 2-oxobutanoate => isoleucine (M00019)
- Citrate cycle, first carbon oxidation, oxaloacetate => 2-oxoglutarate (M00010)
- Leucine biosynthesis, 2-oxoisovalerate => 2-oxoisocaproate (M00432)
- Pyruvate oxidation, pyruvate => acetyl-CoA (M00307)
